Path2Models BMID000000140222: Glyoxylate and dicarboxylate metabolism
Organism: Escherichia coli str. K-12 substr. MG1655
35 reactions and 48 genes.
The model assigns no subsystems; reactions are grouped by the KEGG pathway of their KEGG reaction, so a group may be only a fragment of its pathway. Arrows are two-way because the pipeline did not curate directions.

- H2O + cis-aconitate(3-) <-> isocitrate(3-) in the intracellular. isocitrate hydro-lyase (cis-aconitate-forming) (EC 4.2.1.3), encoded by acnB or ybhJ or acnA.
- isocitrate(3-) <-> succinate(2-) + glyoxylate in the intracellular. isocitrate glyoxylate-lyase (succinate-forming) (EC 4.1.3.1), encoded by aceA.
- H2O + acetyl-CoA(4-) + glyoxylate <-> H(+) + CoA + (S)-malate in the intracellular. acetyl-CoA:glyoxylate C-acetyltransferase (thioester-hydrolysing, carboxymethyl-forming) (EC 2.3.3.9, 4.1.3.2), encoded by glcB or aceB.
- H(+) + NADH(2-) + oxaloacetate <-> NAD(+) + (S)-malate in the intracellular. (S)-malate:NAD+ oxidoreductase (EC 1.1.1.299, 1.1.1.37, 1.1.1.38), encoded by mdh.
- H(+) + NADH(2-) + 3-hydroxypyruvate <-> D-glycerate + NAD(+) in the intracellular. D-Glycerate:NAD+ 2-oxidoreductase (EC 1.1.1.26, 1.1.1.29, 1.1.1.79, 1.1.1.81), encoded by ghrA.
- H(+) + 3-phospho-D-glycerate + ADP <-> D-glycerate + ATP in the intracellular. ATP:(R)-glycerate 3-phosphotransferase (EC 2.7.1.31), encoded by glxK or garK.
- H(+) + 3-hydroxypyruvate + NADPH <-> D-glycerate + NADP(+) in the intracellular. D-Glycerate:NADP+ 2-oxidoreductase (EC 1.1.1.79, 1.1.1.81, 1.1.1.92), encoded by ghrA.
- H(+) + NADH(2-) + 2-hydroxy-3-oxopropanoate <-> D-glycerate + NAD(+) in the intracellular. (R)-Glycerate:NAD+ oxidoreductase (EC 1.1.1.-, 1.1.1.60), encoded by glxR or garR.
- H(+) + 2-hydroxy-3-oxopropanoate + NADPH <-> D-glycerate + NADP(+) in the intracellular. (R)-Glycerate:NADP+ oxidoreductase (EC 1.1.1.60), encoded by glxR or garR.
- H(+) + NADPH + glyoxylate <-> glycolate + NADP(+) in the intracellular. glycolate:NADP+ oxidoreductase (EC 1.1.1.26, 1.1.1.79), encoded by ghrA or glcD or glcF or glcE.
- hydrogen peroxide + glyoxylate <-> glycolate + dioxygen in the intracellular. Glycolate:oxygen 2-oxidoreductase (EC 1.1.3.-, 1.1.3.15), encoded by glcD or glcF or glcE or ghrA.
- H2O + glycolaldehyde + NAD(+) <-> 2 H(+) + NADH(2-) + glycolate in the intracellular. glycolaldehyde:NAD+ oxidoreductase (EC 1.2.1.21), encoded by aldA.
- H2O + 2-phosphonatoglycolate(3-) <-> glycolate + phosphate in the intracellular. 2-Phosphoglycolate phosphohydrolase (EC 3.1.3.18), encoded by gph.
- H(+) + NADH(2-) + glyoxylate <-> glycolate + NAD(+) in the intracellular. Glycolate:NAD+ oxidoreductase (EC 1.1.1.26, 1.1.1.29, 1.1.1.79), encoded by ghrA or glcD or glcF or glcE.
- AH2 + glyoxylate <-> glycolate + an oxidized electron acceptor in the intracellular. glycolate:acceptor 2-oxidoreductase (EC 1.1.99.14), encoded by ghrA or glcD or glcF or glcE.
- formate + NAD(+) <-> NADH(2-) + CO(2) in the intracellular. Formate:NAD+ oxidoreductase (EC 1.2.1.2), encoded by fdnG or fdnH or fdnI or fdoI or fdoH or fdoG or fdhF.
- H(+) + oxalyl-CoA(5-) <-> CO(2) + formyl-CoA(4-) in the intracellular. oxalyl-CoA carboxy-lyase (formyl-CoA-forming) (EC 4.1.1.8), encoded by oxc.
- H(+) + 2 glyoxylate <-> CO(2) + 2-hydroxy-3-oxopropanoate in the intracellular. glyoxylate carboxy-lyase (dimerizing; tartronate-semialdehyde-forming) (EC 4.1.1.47), encoded by gcl.
- 3-hydroxypyruvate <-> 2-hydroxy-3-oxopropanoate in the intracellular. hydroxypyruvate aldose-ketose-isomerase (EC 5.3.1.22), encoded by hyi.
- glycine + (6S)-5,6,7,8-tetrahydrofolate + NAD(+) <-> NADH(2-) + CO(2) + NH4(+) + (6R)-5,10-methylenetetrahydrofolate in the intracellular. glycine synthase (EC 1.4.4.2, 1.8.1.4, 2.1.2.10), encoded by gcvH or gcvT.
- (6R)-5,10-methylenetetrahydrofolate + H2O + glycine <-> L-serine + (6S)-5,6,7,8-tetrahydrofolate in the intracellular. 5,10-Methylenetetrahydrofolate:glycine hydroxymethyltransferase (EC 2.1.2.1), encoded by glyA or gcvT.
- L-serine + glyoxylate <-> glycine + 3-hydroxypyruvate in the intracellular. L-Serine:glyoxylate aminotransferase (EC 2.6.1.45), encoded by glyA.
- H2O + 10-formyltetrahydrofolate(2-) <-> H(+) + formate + (6S)-5,6,7,8-tetrahydrofolate in the intracellular. 10-Formyltetrahydrofolate amidohydrolase (EC 3.5.1.10), encoded by purU.
- H(+) + NADH(2-) + glycolaldehyde <-> ethylene glycol + NAD(+) in the intracellular. 1,2-Ethanediol:NAD+ oxidoreductase (EC 1.1.1.77), encoded by fucO.
- H(+) + NADH(2-) + 2-hydroxy-3-oxosuccinate(2-) <-> (2R,3S)-tartrate + NAD(+) in the intracellular. meso-tartrate:NAD+ oxidoreductase (EC 1.1.1.93, 1.3.1.7), encoded by dmlA.
- H(+) + NADH(2-) + 2-hydroxy-3-oxosuccinate(2-) <-> NAD(+) + L-tartrate in the intracellular. R06180 (EC 1.1.1.93), encoded by dmlA.
- H2O + oxaloacetate <-> L-tartrate in the intracellular. (R,R)-tartrate hydro-lyase (oxaloacetate-forming) (EC 4.2.1.32, 4.2.1.81), encoded by ttdA or ttdB.
- H(+) + L-glutamine zwitterion + ADP + phosphate <-> NH4(+) + ATP + L-glutamate in the intracellular. L-Glutamate:ammonia ligase (ADP-forming) (EC 6.3.1.2), encoded by glnA or glsA or glsB.
- 2 H2O + dioxygen <-> 2 hydrogen peroxide in the intracellular. hydrogen-peroxide:hydrogen-peroxide oxidoreductase (EC 1.11.1.21, 1.11.1.6), encoded by katE.
- 2 H(+) + 3-phospho-D-glycerate + 2-phosphonatoglycolate(3-) <-> D-ribulose 1,5-bisphosphate(4-) + dioxygen in the intracellular. D-Ribulose 1,5-bisphosphate oxygenase (EC 4.1.1.-, 4.1.1.39), encoded by ysgA.
- pyruvate + glyoxylate <-> 4-hydroxy-2-oxoglutarate(2-) in the intracellular. 4-hydroxy-2-oxoglutarate glyoxylate-lyase (pyruvate-forming) (EC 4.1.1.3, 4.1.2.14, 4.1.3.16), encoded by eda.
- H2O + cis-aconitate(3-) <-> citrate in the intracellular. citrate hydro-lyase (cis-aconitate-forming) (EC 4.2.1.3, 4.2.1.4), encoded by acnB or ybhJ or acnA.
- H2O + acetyl-CoA(4-) + oxaloacetate <-> H(+) + CoA + citrate in the intracellular. acetyl-CoA:oxaloacetate C-acetyltransferase (thioester-hydrolysing) (EC 2.3.3.1, 2.3.3.3, 4.1.3.7), encoded by gltA or citF or citE or citD.
- CoA + acetoacetyl-CoA(4-) <-> 2 acetyl-CoA(4-) in the intracellular. Acetyl-CoA:acetyl-CoA C-acetyltransferase (EC 2.3.1.16, 2.3.1.9), encoded by atoB or yqeF.
- succinyl-CoA(5-) <-> (R)-methylmalonyl-CoA(5-) in the intracellular. (R)-Methylmalonyl-CoA CoA-carbonylmutase (EC 5.4.99.2), encoded by scpA.

Genes: acnB, ybhJ, acnA, gltA, citF, citE, citD, mdh, atoB, yqeF, glnA, glsA, glsB, glxK, garK, glyA, gcvT, ghrA, scpA, glcB, aceB, hyi, eda, aceA, purU, oxc, glcD, glcF, glcE, fdnG, fdnH, fdnI, fdoI, fdoH, fdoG, fdhF, aldA, fucO, glxR, garR, gcl, dmlA, ttdA, ttdB, gph, gcvH, katE, ysgA